# Metabolic pathways - Lacticaseibacillus pabuli (part 2 of 2)
KEGG pathway lpab01100
Organism: Lacticaseibacillus pabuli (Prokaryotes > Bacteria > Bacilli > Lacticaseibacillus)
The steps and any description are KEGG's general ones. This genome's genes are matched to them by orthology.
Only part of this genome's gene assignments is listed here.

Further reactions
  L-Methionine <=> S-Adenosyl-L-methionine. Orthophosphate + Diphosphate + S-Adenosyl-L-methionine <=> ATP + L-Methionine + H2O (R00177, EC 2.5.1.6). Catalysed by S-adenosylmethionine synthetase: metK (PQ472_08940).
  Pyruvate <=> (S)-2-Acetolactate. (S)-2-Acetolactate + CO2 <=> 2 Pyruvate (R00226, EC 2.2.1.6). Catalysed by acetolactate synthase I/II/III large subunit: alsS (PQ472_05815).
  3-Methyl-2-oxobutanoic acid <=> L-Valine. L-Valine + 2-Oxoglutarate <=> 3-Methyl-2-oxobutanoic acid + L-Glutamate (R01214, EC 2.6.1.42). Catalysed by branched-chain amino acid aminotransferase: PQ472_00100.
  2-Oxobutanoate <=> (S)-2-Aceto-2-hydroxybutanoate. Pyruvate + 2-Oxobutanoate <=> (S)-2-Aceto-2-hydroxybutanoate + CO2 (R08648, EC 2.2.1.6). Catalysed by acetolactate synthase I/II/III large subunit: alsS.
  (S)-3-Methyl-2-oxopentanoic acid <=> L-Isoleucine. L-Isoleucine + 2-Oxoglutarate <=> (S)-3-Methyl-2-oxopentanoic acid + L-Glutamate (R02199, EC 2.6.1.42). Catalysed by branched-chain amino acid aminotransferase: PQ472_00100.
  L-Glutamate <=> L-Glutamyl-tRNA(Glu). tRNA(Glu) + L-Glutamate + ATP <=> L-Glutamyl-tRNA(Glu) + Diphosphate + AMP (R05578, EC 6.1.1.24). Catalysed by nondiscriminating glutamyl-tRNA synthetase: gltX (PQ472_03565).
  Malonyl-[acp] methyl ester <=> 3-Ketoglutaryl-[acp] methyl ester. Malonyl-[acp] methyl ester + Malonyl-[acyl-carrier protein] <=> 3-Ketoglutaryl-[acp] methyl ester + CO2 + Acyl-carrier protein (R10115, EC 2.3.1.179). Catalysed by 3-oxoacyl-[acyl-carrier-protein] synthase II: fabF.
  Enoylglutaryl-[acp] methyl ester <=> Glutaryl-[acp] methyl ester. Enoylglutaryl-[acp] methyl ester + NADPH + H+ <=> Glutaryl-[acp] methyl ester + NADP+ (R10118, EC 1.3.1.10). Catalysed by enoyl-[acyl-carrier protein] reductase I: fabI.
  Glutaryl-[acp] methyl ester <=> 3-Ketopimeloyl-[acp] methyl ester. Glutaryl-[acp] methyl ester + Malonyl-[acyl-carrier protein] <=> 3-Ketopimeloyl-[acp] methyl ester + CO2 + Acyl-carrier protein (R10119, EC 2.3.1.179). Catalysed by 3-oxoacyl-[acyl-carrier-protein] synthase II: fabF.
  Enoylpimeloyl-[acp] methyl ester <=> Pimeloyl-[acyl-carrier protein] methyl ester. Enoylpimeloyl-[acp] methyl ester + NADPH + H+ <=> Pimeloyl-[acyl-carrier protein] methyl ester + NADP+ (R10122, EC 1.3.1.10). Catalysed by enoyl-[acyl-carrier protein] reductase I: fabI.
  Guanosine <=> alpha-D-Ribose 1-phosphate. Guanosine + Orthophosphate <=> Guanine + alpha-D-Ribose 1-phosphate (R02147, EC 2.4.2.1). Catalysed by purine-nucleoside phosphorylase: deoD (PQ472_11490).
  GTP <=> 2,5-Diamino-6-(5-phospho-D-ribosylamino)pyrimidin-4(3H)-one. GTP + 4 H2O <=> Formate + 2,5-Diamino-6-(5-phospho-D-ribosylamino)pyrimidin-4(3H)-one + 2 Orthophosphate (R00425, EC 3.5.4.25). Catalysed by 3,4-dihydroxy 2-butanone 4-phosphate synthase / GTP cyclohydrolase II: ribA (PQ472_03210).
  2,5-Diamino-6-(5-phospho-D-ribosylamino)pyrimidin-4(3H)-one <=> 5-Amino-6-(5'-phosphoribosylamino)uracil. 2,5-Diamino-6-(5-phospho-D-ribosylamino)pyrimidin-4(3H)-one + H2O <=> 5-Amino-6-(5'-phosphoribosylamino)uracil + Ammonia (R03459, EC 3.5.4.26). Catalysed by diaminohydroxyphosphoribosylaminopyrimidine deaminase / 5-amino-6-(5-phosphoribosylamino)uracil reductase: ribD (PQ472_03200).
  5-Amino-6-(5'-phosphoribosylamino)uracil <=> 5-Amino-6-(5'-phospho-D-ribitylamino)uracil. 5-Amino-6-(5'-phospho-D-ribitylamino)uracil + NADP+ <=> 5-Amino-6-(5'-phosphoribosylamino)uracil + NADPH + H+ (R03458, EC 1.1.1.193). Catalysed by diaminohydroxyphosphoribosylaminopyrimidine deaminase / 5-amino-6-(5-phosphoribosylamino)uracil reductase: ribD.
  D-Ribulose 5-phosphate <=> L-3,4-Dihydroxybutan-2-one 4-phosphate. D-Ribulose 5-phosphate <=> L-3,4-Dihydroxybutan-2-one 4-phosphate + Formate (R07281, EC 4.1.99.12). Catalysed by 3,4-dihydroxy 2-butanone 4-phosphate synthase / GTP cyclohydrolase II: ribA.
  5-Amino-6-(1-D-ribitylamino)uracil + L-3,4-Dihydroxybutan-2-one 4-phosphate <=> 6,7-Dimethyl-8-(D-ribityl)lumazine. 5-Amino-6-(1-D-ribitylamino)uracil + L-3,4-Dihydroxybutan-2-one 4-phosphate <=> 6,7-Dimethyl-8-(D-ribityl)lumazine + 2 H2O + Orthophosphate (R04457, EC 2.5.1.78). Catalysed by 6,7-dimethyl-8-ribityllumazine synthase: ribH (PQ472_03215).
  Adenylyl-[sulfur-carrier protein] <=> Thiocarboxy-[sulfur-carrier protein]. [Enzyme]-S-sulfanylcysteine + Adenylyl-[sulfur-carrier protein] + Reduced acceptor <=> AMP + Thiocarboxy-[sulfur-carrier protein] + [Enzyme]-cysteine + Acceptor (R07461, EC 2.8.1.4). Catalysed by tRNA uracil 4-sulfurtransferase: thiI (PQ472_07090).
  4-Amino-5-hydroxymethyl-2-methylpyrimidine diphosphate + 2-(2-Carboxy-4-methylthiazol-5-yl)ethyl phosphate <=> Thiamin monophosphate. 4-Amino-5-hydroxymethyl-2-methylpyrimidine diphosphate + 2-(2-Carboxy-4-methylthiazol-5-yl)ethyl phosphate <=> Thiamin monophosphate + Diphosphate + CO2 (R10712, EC 2.5.1.3). Catalysed by thiamine-phosphate pyrophosphorylase: thiE.
  L-Homocysteine <=> L-Methionine. 5-Methyltetrahydropteroyltri-L-glutamate + L-Homocysteine <=> Tetrahydropteroyltri-L-glutamate + L-Methionine (R04405, EC 2.1.1.14). Catalysed by 5-methyltetrahydropteroyltriglutamate--homocysteine methyltransferase: metE (PQ472_10570).
  Deamino-NAD+ <=> NAD+. ATP + Deamino-NAD+ + Ammonia <=> AMP + Diphosphate + NAD+ (R00189, EC 6.3.1.5). Catalysed by NAD+ synthase: nadE (PQ472_04165).
  L-Leucine <=> 4-Methyl-2-oxopentanoate. L-Leucine + 2-Oxoglutarate <=> 4-Methyl-2-oxopentanoate + L-Glutamate (R01090, EC 2.6.1.42). Catalysed by branched-chain amino acid aminotransferase: PQ472_00100.
  D-Fructose 6-phosphate <=> D-Mannose 6-phosphate. D-Mannose 6-phosphate <=> D-Fructose 6-phosphate (R00772, EC 5.3.1.8). Catalysed by mannose-6-phosphate isomerase: manA (PQ472_07525).
  4-(Cytidine 5'-diphospho)-2-C-methyl-D-erythritol <=> 2-Phospho-4-(cytidine 5'-diphospho)-2-C-methyl-D-erythritol. 4-(Cytidine 5'-diphospho)-2-C-methyl-D-erythritol + ATP <=> 2-Phospho-4-(cytidine 5'-diphospho)-2-C-methyl-D-erythritol + ADP (R05634, EC 2.7.1.148). Catalysed by 4-diphosphocytidyl-2-C-methyl-D-erythritol kinase: ispE (PQ472_02185).
  Indoleglycerol phosphate <=> Indole. Indoleglycerol phosphate <=> Indole + D-Glyceraldehyde 3-phosphate (R02340, EC 4.2.1.20). Catalysed by tryptophan synthase alpha chain: trpA.
  Acetyl phosphate <=> Acetyl-CoA. Acetyl-CoA + Orthophosphate <=> CoA + Acetyl phosphate (R00230, EC 2.3.1.8). Catalysed by phosphate acetyltransferase: pta (PQ472_08430).
  D-Glucose 1-phosphate <=> UDP-glucose. UTP + D-Glucose 1-phosphate <=> Diphosphate + UDP-glucose (R00289, EC 2.7.7.9). Catalysed by UTP--glucose-1-phosphate uridylyltransferase: galU (PQ472_04420).
  10-Formyltetrahydrofolate <=> 5,10-Methenyltetrahydrofolate. 5,10-Methenyltetrahydrofolate + H2O <=> 10-Formyltetrahydrofolate + H+ (R01655, EC 3.5.4.9). Catalysed by methylenetetrahydrofolate dehydrogenase (NADP+) / methenyltetrahydrofolate cyclohydrolase: folD (PQ472_03825).
  5,10-Methenyltetrahydrofolate <=> 5,10-Methylenetetrahydrofolate. 5,10-Methylenetetrahydrofolate + NADP+ <=> 5,10-Methenyltetrahydrofolate + NADPH (R01220, EC 1.5.1.5). Catalysed by methylenetetrahydrofolate dehydrogenase (NADP+) / methenyltetrahydrofolate cyclohydrolase: folD.
  5,10-Methylenetetrahydrofolate <=> 5-Methyltetrahydrofolate. 5-Methyltetrahydrofolate + NAD+ <=> 5,10-Methylenetetrahydrofolate + NADH + H+ (R07168, EC 1.5.1.54). Catalysed by methylenetetrahydrofolate reductase (NADH): metF (PQ472_10575).
  2-Oxo-3-hydroxy-4-phosphobutanoate <=> O-Phospho-4-hydroxy-L-threonine. O-Phospho-4-hydroxy-L-threonine + 2-Oxoglutarate <=> 2-Oxo-3-hydroxy-4-phosphobutanoate + L-Glutamate (R05085, EC 2.6.1.52). Catalysed by phosphoserine aminotransferase: serC (PQ472_00695).
  Adenosine <=> Inosine. Adenosine + H2O <=> Inosine + Ammonia (R01560, EC 3.5.4.4). Catalysed by adenosine deaminase: add (PQ472_03415).
  Inosine <=> Hypoxanthine. Inosine + Orthophosphate <=> Hypoxanthine + alpha-D-Ribose 1-phosphate (R01863, EC 2.4.2.1). Catalysed by purine-nucleoside phosphorylase: deoD.
  Thiamin monophosphate <=> Thiamine. Thiamin monophosphate + H2O <=> Thiamine + Orthophosphate (R02135, EC 3.1.3.100). Catalysed by ribosome biogenesis GTPase / thiamine phosphate phosphatase: rsgA (PQ472_05445), rsgA (PQ472_12215).
  UDP-alpha-D-galactose <=> UDP-glucose. UDP-glucose <=> UDP-alpha-D-galactose (R00291, EC 5.1.3.2). Catalysed by UDP-glucose 4-epimerase: galE (PQ472_05850).
  (S)-1-Pyrroline-5-carboxylate <=> L-Proline. L-Proline + NAD+ <=> (S)-1-Pyrroline-5-carboxylate + NADH + H+ (R01248, EC 1.5.1.2). Catalysed by pyrroline-5-carboxylate reductase: proC.
  3-Phosphonooxypyruvate <=> O-Phospho-L-serine. O-Phospho-L-serine + 2-Oxoglutarate <=> 3-Phosphonooxypyruvate + L-Glutamate (R04173, EC 2.6.1.52). Catalysed by phosphoserine aminotransferase: serC.
  UDP-N-acetyl-alpha-D-glucosamine <=> UDP-N-acetyl-D-mannosamine (R00420, EC 5.1.3.14). Catalysed by UDP-N-acetylglucosamine 2-epimerase (non-hydrolysing): wecB (PQ472_04390), wecB (PQ472_10840).
  Malonyl-[acyl-carrier protein] + Hexadecanoyl-[acp] <=> 3-Oxostearoyl-[acp]. Hexadecanoyl-[acp] + Malonyl-[acyl-carrier protein] <=> 3-Oxostearoyl-[acp] + Acyl-carrier protein + CO2 (R07762, EC 2.3.1.179). Catalysed by 3-oxoacyl-[acyl-carrier-protein] synthase II: fabF.
  (2E)-Octadecenoyl-[acp] <=> Octadecanoyl-[acyl-carrier protein]. (2E)-Octadecenoyl-[acp] + NADH + H+ <=> Octadecanoyl-[acyl-carrier protein] + NAD+ (R07765, EC 1.3.1.9). Catalysed by enoyl-[acyl-carrier protein] reductase I: fabI.
  CoA <=> Acyl-carrier protein. CoA + Apo-[acyl-carrier protein] <=> Adenosine 3',5'-bisphosphate + Acyl-carrier protein (R01625, EC 2.7.8.7). Catalysed by holo-[acyl-carrier protein] synthase: acpS (PQ472_02010).
  Propanoyl-CoA <=> Propanoyl phosphate. Propanoyl-CoA + Orthophosphate <=> Propanoyl phosphate + CoA (R00921, EC 2.3.1.8). Catalysed by phosphate acetyltransferase: pta.
  L-Glutamate <=> L-Glutamine. L-Glutamine + H2O <=> L-Glutamate + Ammonia (R00256, EC 3.5.1.2). Catalysed by phosphoribosylformylglycinamidine synthase subunit PurQ / glutaminase: purQ.
  Acetyl phosphate <=> Acetate. Acetyl phosphate + H2O <=> Acetate + Orthophosphate (R00317, EC 3.6.1.7). Catalysed by acylphosphatase: PQ472_04875.
  D-Alanine <=> O-D-Alanyl-poly(ribitol phosphate). ATP + D-Alanine + Poly(ribitol phosphate) <=> AMP + Diphosphate + O-D-Alanyl-poly(ribitol phosphate) (R02718, EC 6.1.1.13). Catalysed by D-alanine--poly(phosphoribitol) ligase subunit 1: dltA (PQ472_01570); D-alanine--poly(phosphoribitol) ligase subunit 2: dltC (PQ472_01560).
  Phosphoenolpyruvate <=> Pyruvate. Nucleoside triphosphate + Pyruvate <=> NDP + Phosphoenolpyruvate (R02320, EC 2.7.1.40). Catalysed by pyruvate kinase: pyk.
  D-Glutamate <=> D-Glutamine. D-Glutamine + H2O <=> D-Glutamate + Ammonia (R01579, EC 3.5.1.2). Catalysed by phosphoribosylformylglycinamidine synthase subunit PurQ / glutaminase: purQ.
  Guanosine 3'-diphosphate 5'-triphosphate <=> Guanosine 3',5'-bis(diphosphate). Guanosine 3'-diphosphate 5'-triphosphate + H2O <=> Guanosine 3',5'-bis(diphosphate) + Orthophosphate (R03409, EC 3.6.1.11, 3.6.1.40). Catalysed by exopolyphosphatase / guanosine-5'-triphosphate,3'-diphosphate pyrophosphatase: ppx (PQ472_10435).
  GDP <=> GTP. GTP + Pyruvate <=> GDP + Phosphoenolpyruvate (R00430, EC 2.7.1.40). Catalysed by pyruvate kinase: pyk.
  Guanine <=> GMP. GMP + Diphosphate <=> Guanine + 5-Phospho-alpha-D-ribose 1-diphosphate (R01229, EC 2.4.2.8). Catalysed by hypoxanthine phosphoribosyltransferase: hpt (PQ472_02080).
  Xanthine <=> Xanthosine 5'-phosphate. Xanthosine 5'-phosphate + Diphosphate <=> Xanthine + 5-Phospho-alpha-D-ribose 1-diphosphate (R02142, EC 2.4.2.8). Catalysed by hypoxanthine phosphoribosyltransferase: hpt.
  Xanthosine <=> Xanthine. Xanthosine + Orthophosphate <=> Xanthine + alpha-D-Ribose 1-phosphate (R02297, EC 2.4.2.1). Catalysed by purine-nucleoside phosphorylase: deoD.
  Deoxyguanosine <=> Guanine. Deoxyguanosine + Orthophosphate <=> Guanine + 2-Deoxy-D-ribose 1-phosphate (R01969, EC 2.4.2.1). Catalysed by purine-nucleoside phosphorylase: deoD.
  GTP <=> dGTP. GTP + Formate <=> dGTP + CO2 + H2O (R11633, EC 1.1.98.6). Catalysed by ribonucleoside-triphosphate reductase (formate): nrdD (PQ472_07335).
  Tetrahydrofolate <=> 10-Formyltetrahydrofolate. L-Methionyl-tRNA + 10-Formyltetrahydrofolate <=> Tetrahydrofolate + N-Formylmethionyl-tRNA (R03940, EC 2.1.2.9). Catalysed by methionyl-tRNA formyltransferase: fmt (PQ472_05425).
  Tetrahydrofolate <=> 5,10-Methenyltetrahydrofolate. 5'-Phosphoribosylglycinamide + 5,10-Methenyltetrahydrofolate + H2O <=> 5'-Phosphoribosyl-N-formylglycinamide + Tetrahydrofolate (R04326, EC 2.1.2.2). Catalysed by phosphoribosylglycinamide formyltransferase 1: purN.
  Adenosine <=> Adenine. Adenosine + Orthophosphate <=> Adenine + alpha-D-Ribose 1-phosphate (R01561, EC 2.4.2.1). Catalysed by purine-nucleoside phosphorylase: deoD.
  dATP <=> dADP. dATP + Pyruvate <=> dADP + Phosphoenolpyruvate (R01138, EC 2.7.1.40). Catalysed by pyruvate kinase: pyk.
  Deoxyadenosine <=> Deoxyinosine. Deoxyadenosine + H2O <=> Deoxyinosine + Ammonia (R02556, EC 3.5.4.4). Catalysed by adenosine deaminase: add.
  Deoxyadenosine <=> Adenine. Deoxyadenosine + Orthophosphate <=> Adenine + 2-Deoxy-D-ribose 1-phosphate (R02557, EC 2.4.2.1). Catalysed by purine-nucleoside phosphorylase: deoD.
  ATP <=> dATP. ATP + Formate <=> dATP + CO2 + H2O (R11634, EC 1.1.98.6). Catalysed by ribonucleoside-triphosphate reductase (formate): nrdD.
  Hypoxanthine <=> Deoxyinosine. Deoxyinosine + Orthophosphate <=> Hypoxanthine + 2-Deoxy-D-ribose 1-phosphate (R02748, EC 2.4.2.1). Catalysed by purine-nucleoside phosphorylase: deoD.
  IMP <=> Hypoxanthine. IMP + Diphosphate <=> Hypoxanthine + 5-Phospho-alpha-D-ribose 1-diphosphate (R01132, EC 2.4.2.8). Catalysed by hypoxanthine phosphoribosyltransferase: hpt.
  Dimethylallyl diphosphate <=> tRNA containing 6-isopentenyladenosine. Dimethylallyl diphosphate + tRNA adenine <=> Diphosphate + tRNA containing 6-isopentenyladenosine (R01122, EC 2.5.1.75). Catalysed by tRNA dimethylallyltransferase: miaA (PQ472_04970).
  D-Fructose <=> D-Fructose 6-phosphate. ATP + D-Fructose <=> ADP + D-Fructose 6-phosphate (R00760, EC 2.7.1.4). Catalysed by fructokinase: PQ472_10980.
  D-Fructose 1-phosphate <=> Glycerone phosphate. D-Fructose 1-phosphate <=> Glycerone phosphate + D-Glyceraldehyde (R02568, EC 4.1.2.13). Catalysed by fructose-bisphosphate aldolase, class II: fba.
  D-Fructose 1-phosphate <=> D-Fructose 1,6-bisphosphate. ATP + D-Fructose 1-phosphate <=> ADP + D-Fructose 1,6-bisphosphate (R13203, EC 2.7.1.56). Catalysed by 1-phosphofructokinase: pfkB (PQ472_08190).
  D-Mannose <=> D-Mannose 6-phosphate. Protein N(pi)-phospho-L-histidine + D-Mannose <=> Protein histidine + D-Mannose 6-phosphate (R02630, EC 2.7.1.191). Catalysed by mannose PTS system EIIC component: PQ472_00375; mannose PTS system EIID component: PQ472_11725.
  D-Fructose <=> D-Fructose 1-phosphate. Protein N(pi)-phospho-L-histidine + D-Fructose <=> Protein histidine + D-Fructose 1-phosphate (R03232, EC 2.7.1.202). Catalysed by fructose PTS system EIIA component: PQ472_02825.
  alpha-D-Glucose 6-phosphate <=> alpha-D-Glucose. Protein N(pi)-phospho-L-histidine + D-Glucose <=> Protein histidine + alpha-D-Glucose 6-phosphate (R02738, EC 2.7.1.199). Catalysed by glucose PTS system EIICB or EIICBA component: PQ472_10945.
  CMP <=> Cytidine. ATP + Cytidine <=> ADP + CMP (R00513, EC 2.7.1.48). Catalysed by uridine kinase: udk (PQ472_04910).
  CMP <=> Cytidine. UTP + Cytidine <=> UDP + CMP (R00516). Catalysed by uridine kinase: udk.
  CMP <=> Cytidine. GTP + Cytidine <=> GDP + CMP (R00517, EC 2.7.1.48). Catalysed by uridine kinase: udk.
  CMP <=> Cytidine. dATP + Cytidine <=> dADP + CMP (R01548). Catalysed by uridine kinase: udk.
  CMP <=> Cytidine. dGTP + Cytidine <=> dGDP + CMP (R02091). Catalysed by uridine kinase: udk.
  CMP <=> Cytidine. dCTP + Cytidine <=> dCDP + CMP (R02371). Catalysed by uridine kinase: udk.
  CMP <=> Cytidine. dUTP + Cytidine <=> dUDP + CMP (R02372). Catalysed by uridine kinase: udk.
  CDP <=> CMP. ATP + CMP <=> ADP + CDP (R00512, EC 2.7.4.25). Catalysed by CMP/dCMP kinase: cmk (PQ472_06560).
  dUDP <=> dUMP. ATP + dUMP <=> ADP + dUDP (R02098, EC 2.7.4.9). Catalysed by dTMP kinase: tmk.
  dUTP <=> UTP. UTP + Formate <=> dUTP + CO2 + H2O (R11635, EC 1.1.98.6). Catalysed by ribonucleoside-triphosphate reductase (formate): nrdD.
  CTP <=> dCTP. CTP + Formate <=> dCTP + CO2 + H2O (R11636, EC 1.1.98.6). Catalysed by ribonucleoside-triphosphate reductase (formate): nrdD.
  Hydroxyproline <=> L-1-Pyrroline-3-hydroxy-5-carboxylate. Hydroxyproline + NAD+ <=> L-1-Pyrroline-3-hydroxy-5-carboxylate + NADH + H+ (R03291, EC 1.5.1.2). Catalysed by pyrroline-5-carboxylate reductase: proC.
  Hydroxyproline <=> L-1-Pyrroline-3-hydroxy-5-carboxylate. Hydroxyproline + NADP+ <=> L-1-Pyrroline-3-hydroxy-5-carboxylate + NADPH + H+ (R03293, EC 1.5.1.2). Catalysed by pyrroline-5-carboxylate reductase: proC.
  UMP <=> Uracil. UMP + Diphosphate <=> Uracil + 5-Phospho-alpha-D-ribose 1-diphosphate (R00966, EC 2.4.2.9). Catalysed by uracil phosphoribosyltransferase: upp (PQ472_07495); pyrimidine operon attenuation protein / uracil phosphoribosyltransferase: pyrR (PQ472_05945).
  UMP <=> Uridine. UTP + Uridine <=> UDP + UMP (R00967). Catalysed by uridine kinase: udk.
  UMP <=> Uridine. GTP + Uridine <=> GDP + UMP (R00968, EC 2.7.1.48). Catalysed by uridine kinase: udk.
  UMP <=> Uridine. ITP + Uridine <=> IDP + UMP (R00970). Catalysed by uridine kinase: udk.
  UMP <=> Uridine. dGTP + Uridine <=> dGDP + UMP (R01880). Catalysed by uridine kinase: udk.
  UMP <=> Uridine. dTTP + Uridine <=> dTDP + UMP (R02097). Catalysed by uridine kinase: udk.
  UMP <=> Uridine. dCTP + Uridine <=> dCDP + UMP (R02327). Catalysed by uridine kinase: udk.
  UMP <=> Uridine. dUTP + Uridine <=> dUDP + UMP (R02332). Catalysed by uridine kinase: udk.
  Thiamin diphosphate <=> Thiamin monophosphate. Thiamin diphosphate + H2O <=> Thiamin monophosphate + Orthophosphate (R00615, EC 3.6.1.-). Catalysed by ribosome biogenesis GTPase / thiamine phosphate phosphatase: rsgA.
  UDP-N-acetylmuramoyl-L-alanyl-gamma-D-glutamyl-meso-2,6-diaminopimelate <=> UDP-N-acetylmuramoyl-L-alanyl-D-glutamyl-6-carboxy-L-lysyl-D-alanyl-D-alanine. ATP + UDP-N-acetylmuramoyl-L-alanyl-gamma-D-glutamyl-meso-2,6-diaminopimelate + D-Alanyl-D-alanine <=> ADP + Orthophosphate + UDP-N-acetylmuramoyl-L-alanyl-D-glutamyl-6-carboxy-L-lysyl-D-alanyl-D-alanine (R04617, EC 6.3.2.10). Catalysed by UDP-N-acetylmuramoyl-tripeptide--D-alanyl-D-alanine ligase: PQ472_02300.
  UDP-N-acetylmuramoyl-L-alanyl-D-glutamyl-6-carboxy-L-lysyl-D-alanyl-D-alanine <=> Undecaprenyl-diphospho-N-acetylmuramoyl-L-alanyl-D-glutamyl-meso-2,6-diaminopimeloyl-D-alanyl-D-alanine. UDP-N-acetylmuramoyl-L-alanyl-D-glutamyl-6-carboxy-L-lysyl-D-alanyl-D-alanine + di-trans,poly-cis-Undecaprenyl phosphate <=> UMP + Undecaprenyl-diphospho-N-acetylmuramoyl-L-alanyl-D-glutamyl-meso-2,6-diaminopimeloyl-D-alanyl-D-alanine (R05630, EC 2.7.8.13). Catalysed by phospho-N-acetylmuramoyl-pentapeptide-transferase: mraY (PQ472_06980).
  Undecaprenyl-diphospho-N-acetylmuramoyl-L-alanyl-D-glutamyl-meso-2,6-diaminopimeloyl-D-alanyl-D-alanine <=> Undecaprenyl-diphospho-N-acetylmuramoyl-(N-acetylglucosamine)-L-alanyl-D-glutamyl-meso-2,6-diaminopimeloyl-D-alanyl-D-alanine. Undecaprenyl-diphospho-N-acetylmuramoyl-L-alanyl-D-glutamyl-meso-2,6-diaminopimeloyl-D-alanyl-D-alanine + UDP-N-acetyl-alpha-D-glucosamine <=> Undecaprenyl-diphospho-N-acetylmuramoyl-(N-acetylglucosamine)-L-alanyl-D-glutamyl-meso-2,6-diaminopimeloyl-D-alanyl-D-alanine + UDP (R05032, EC 2.4.1.227). Catalysed by UDP-N-acetylglucosamine--N-acetylmuramyl-(pentapeptide) pyrophosphoryl-undecaprenol N-acetylglucosamine transferase: murG (PQ472_06970).
  Sucrose <=> D-Glucose + D-Fructose. Sucrose + H2O <=> D-Fructose + D-Glucose (R00801, EC 3.2.1.20). Catalysed by alpha-glucosidase: PQ472_10350.
  Nicotinate D-ribonucleoside <=> Nicotinate. Nicotinate D-ribonucleoside + Orthophosphate <=> Nicotinate + alpha-D-Ribose 1-phosphate + H+ (R02295, EC 2.4.2.1). Catalysed by purine-nucleoside phosphorylase: deoD.
  dGDP <=> dGTP. dGTP + Pyruvate <=> dGDP + Phosphoenolpyruvate (R01858, EC 2.7.1.40). Catalysed by pyruvate kinase: pyk.
  dGDP <=> dGMP. ATP + dGMP <=> ADP + dGDP (R02090, EC 2.7.4.8). Catalysed by guanylate kinase: gmk.
  dCDP <=> dCMP. ATP + dCMP <=> ADP + dCDP (R01665, EC 2.7.4.25). Catalysed by CMP/dCMP kinase: cmk.
  L-Alanine <=> D-Alanine (R00401, EC 5.1.1.1). Catalysed by alanine racemase: alr (PQ472_02015), alr (PQ472_11405).
  Indole <=> L-Tryptophan. L-Serine + Indole <=> L-Tryptophan + H2O (R00674, EC 4.2.1.20). Catalysed by tryptophan synthase alpha chain: trpA.
  Thymidine <=> dTMP. ATP + Thymidine <=> ADP + dTMP (R01567, EC 2.7.1.21). Catalysed by thymidine kinase: PQ472_07515.
  Biotin <=> Biotinyl-5'-AMP. ATP + Biotin <=> Diphosphate + Biotinyl-5'-AMP (R01074, EC 6.3.4.15). Catalysed by BirA family transcriptional regulator, biotin operon repressor / biotin---[acetyl-CoA-carboxylase] ligase: PQ472_04335.
  Biotinyl-5'-AMP <=> Holo-[carboxylase]. Biotinyl-5'-AMP + Apo-[carboxylase] <=> AMP + Holo-[carboxylase] (R05145, EC 6.3.4.15). Catalysed by BirA family transcriptional regulator, biotin operon repressor / biotin---[acetyl-CoA-carboxylase] ligase: PQ472_04335.
  Maltose <=> D-Glucose. Maltose + H2O <=> 2 D-Glucose (R00028, EC 3.2.1.20). Catalysed by alpha-glucosidase: PQ472_10350.
  D-Tagatose 6-phosphate <=> D-Tagatose 1,6-bisphosphate. D-Tagatose 6-phosphate + ATP <=> D-Tagatose 1,6-bisphosphate + ADP (R03236, EC 2.7.1.11). Catalysed by 6-phosphofructokinase 1: pfkA.
  D-Tagatose 6-phosphate <=> D-Tagatose 1,6-bisphosphate. CTP + D-Tagatose 6-phosphate <=> CDP + D-Tagatose 1,6-bisphosphate (R03237, EC 2.7.1.11). Catalysed by 6-phosphofructokinase 1: pfkA.
  D-Tagatose 6-phosphate <=> D-Tagatose 1,6-bisphosphate. UTP + D-Tagatose 6-phosphate <=> UDP + D-Tagatose 1,6-bisphosphate (R03238, EC 2.7.1.11). Catalysed by 6-phosphofructokinase 1: pfkA.
  D-Tagatose 6-phosphate <=> D-Tagatose 1,6-bisphosphate. ITP + D-Tagatose 6-phosphate <=> IDP + D-Tagatose 1,6-bisphosphate (R03239, EC 2.7.1.11). Catalysed by 6-phosphofructokinase 1: pfkA.
  Lactose 6'-phosphate <=> D-Galactose 6-phosphate. Lactose 6'-phosphate + H2O <=> beta-D-Glucose + D-Galactose 6-phosphate (R03256, EC 3.2.1.85). Catalysed by 6-phospho-beta-galactosidase: lacG (PQ472_10760).
  D-Galactose 6-phosphate <=> D-Tagatose 6-phosphate (R03240, EC 5.3.1.26). Catalysed by galactose-6-phosphate isomerase: lacA (PQ472_00285), lacB (PQ472_00290).
  sn-Glycerol 3-phosphate <=> Glycerol. ATP + Glycerol <=> ADP + sn-Glycerol 3-phosphate (R00847, EC 2.7.1.30). Catalysed by glycerol kinase: glpK (PQ472_00430).
  sn-Glycerol 3-phosphate <=> 1-Acyl-sn-glycerol 3-phosphate. Acyl phosphate + sn-Glycerol 3-phosphate <=> 1-Acyl-sn-glycerol 3-phosphate + Orthophosphate (R12241, EC 2.3.1.275). Catalysed by acyl phosphate:glycerol-3-phosphate acyltransferase: plsY (PQ472_06295).
  N-Acetyl-D-glucosamine 6-phosphate <=> D-Glucosamine 6-phosphate. N-Acetyl-D-glucosamine 6-phosphate + H2O <=> D-Glucosamine 6-phosphate + Acetate (R02059, EC 3.5.1.25). Catalysed by N-acetylglucosamine-6-phosphate deacetylase: nagA (PQ472_04135), nagA (PQ472_11715).
  N-Acetyl-D-glucosamine 6-phosphate <=> N-Acetylmuramic acid 6-phosphate. (R)-Lactate + N-Acetyl-D-glucosamine 6-phosphate <=> N-Acetylmuramic acid 6-phosphate + H2O (R08555, EC 4.2.1.126). Catalysed by N-acetylmuramic acid 6-phosphate etherase: murQ (PQ472_10665).
  CDP-diacylglycerol <=> Phosphatidylglycerophosphate. CDP-diacylglycerol + sn-Glycerol 3-phosphate <=> CMP + Phosphatidylglycerophosphate (R01801, EC 2.7.8.5). Catalysed by CDP-diacylglycerol---glycerol-3-phosphate 3-phosphatidyltransferase: pgsA (PQ472_08720).
  Cardiolipin <=> Phosphatidylglycerol. 2 Phosphatidylglycerol <=> Cardiolipin + Glycerol (R07390, EC 2.7.8.-). Catalysed by cardiolipin synthase A/B: cls (PQ472_01620), cls (PQ472_06185), cls (PQ472_07020).
  L-Asparagine <=> L-Aspartate. ATP + L-Aspartate + Ammonia <=> AMP + Diphosphate + L-Asparagine (R00483, EC 6.3.1.1). Catalysed by aspartate--ammonia ligase: asnA (PQ472_03490).
  ITP <=> IDP. ATP + IDP <=> ADP + ITP (R00722, EC 2.7.4.6). Catalysed by nucleoside-diphosphate kinase: PQ472_02625.
  D-Ribose <=> D-Ribose 5-phosphate. ATP + D-Ribose <=> ADP + D-Ribose 5-phosphate (R01051, EC 2.7.1.15). Catalysed by ribokinase: rbsK (PQ472_04030).
  Acyl-[acyl-carrier protein] <=> trans-2,3-Dehydroacyl-[acyl-carrier protein]. Acyl-[acyl-carrier protein] + NADP+ <=> trans-2,3-Dehydroacyl-[acyl-carrier protein] + NADPH + H+ (R01404, EC 1.3.1.10). Catalysed by enoyl-[acyl-carrier protein] reductase I: fabI.
  Nicotinamide-beta-riboside <=> Nicotinamide. Nicotinamide-beta-riboside + Orthophosphate <=> Nicotinamide + alpha-D-Ribose 1-phosphate (R02294, EC 2.4.2.1). Catalysed by purine-nucleoside phosphorylase: deoD.
  Deoxyuridine <=> dUMP. ATP + Deoxyuridine <=> ADP + dUMP (R02099, EC 2.7.1.21). Catalysed by thymidine kinase: PQ472_07515.
  Deoxyuridine <=> Uracil. Deoxyuridine + Orthophosphate <=> Uracil + 2-Deoxy-D-ribose 1-phosphate (R02484, EC 2.4.2.1). Catalysed by purine-nucleoside phosphorylase: deoD.
  2-Deoxy-D-ribose 5-phosphate <=> D-Glyceraldehyde 3-phosphate. 2-Deoxy-D-ribose 5-phosphate <=> D-Glyceraldehyde 3-phosphate + Acetaldehyde (R01066, EC 4.1.2.4). Catalysed by deoxyribose-phosphate aldolase: deoC (PQ472_11315), deoC (PQ472_11500).
  2-Deoxy-D-ribose 5-phosphate <=> Deoxyribose. 2-Deoxy-D-ribose 5-phosphate + ADP <=> Deoxyribose + ATP (R02750, EC 2.7.1.15). Catalysed by ribokinase: rbsK.
  UDP-N-acetylmuramoyl-L-alanine <=> UDP-N-acetylmuramoyl-L-alanyl-D-glutamate. ATP + UDP-N-acetylmuramoyl-L-alanine + D-Glutamate <=> ADP + Orthophosphate + UDP-N-acetylmuramoyl-L-alanyl-D-glutamate (R02783, EC 6.3.2.9). Catalysed by UDP-N-acetylmuramoylalanine--D-glutamate ligase: murD (PQ472_06975).
  UDP-N-acetylmuramoyl-L-alanyl-gamma-D-glutamyl-L-lysine <=> UDPMurNAc(oyl-L-Ala-D-gamma-Glu-L-Lys-D-Ala-D-Ala). ATP + UDP-N-acetylmuramoyl-L-alanyl-gamma-D-glutamyl-L-lysine + D-Alanyl-D-alanine <=> ADP + Orthophosphate + UDPMurNAc(oyl-L-Ala-D-gamma-Glu-L-Lys-D-Ala-D-Ala) (R04573, EC 6.3.2.10). Catalysed by UDP-N-acetylmuramoyl-tripeptide--D-alanyl-D-alanine ligase: PQ472_02300.
  UDPMurNAc(oyl-L-Ala-D-gamma-Glu-L-Lys-D-Ala-D-Ala) <=> MurAc(oyl-L-Ala-D-gamma-Glu-L-Lys-D-Ala-D-Ala)-diphospho-undecaprenol. UDPMurNAc(oyl-L-Ala-D-gamma-Glu-L-Lys-D-Ala-D-Ala) + di-trans,poly-cis-Undecaprenyl phosphate <=> UMP + MurAc(oyl-L-Ala-D-gamma-Glu-L-Lys-D-Ala-D-Ala)-diphospho-undecaprenol (R05629, EC 2.7.8.13). Catalysed by phospho-N-acetylmuramoyl-pentapeptide-transferase: mraY.
  MurAc(oyl-L-Ala-D-gamma-Glu-L-Lys-D-Ala-D-Ala)-diphospho-undecaprenol <=> Undecaprenyl-diphospho-N-acetylmuramoyl-(N-acetylglucosamine)-L-alanyl-gamma-D-glutamyl-L-lysyl-D-alanyl-D-alanine. MurAc(oyl-L-Ala-D-gamma-Glu-L-Lys-D-Ala-D-Ala)-diphospho-undecaprenol + UDP-N-acetyl-alpha-D-glucosamine <=> Undecaprenyl-diphospho-N-acetylmuramoyl-(N-acetylglucosamine)-L-alanyl-gamma-D-glutamyl-L-lysyl-D-alanyl-D-alanine + UDP (R05662, EC 2.4.1.227). Catalysed by UDP-N-acetylglucosamine--N-acetylmuramyl-(pentapeptide) pyrophosphoryl-undecaprenol N-acetylglucosamine transferase: murG.
  Pantetheine <=> Pantetheine 4'-phosphate. ATP + Pantetheine <=> ADP + Pantetheine 4'-phosphate (R02971, EC 2.7.1.33). Catalysed by type I pantothenate kinase: coaA.
  UDP-N-acetylmuramoyl-L-alanine <=> UDP-N-acetylmuramate. ATP + UDP-N-acetylmuramate + L-Alanine <=> ADP + Orthophosphate + UDP-N-acetylmuramoyl-L-alanine (R03193, EC 6.3.2.8). Catalysed by UDP-N-acetylmuramate--alanine ligase: murC (PQ472_04670).
  L-Selenocysteine <=> L-Alanine + Hydrogen selenide. L-Selenocysteine + Reduced acceptor <=> Hydrogen selenide + L-Alanine + Acceptor (R03599, EC 4.4.1.16). Catalysed by cysteine desulfurase / selenocysteine lyase: PQ472_07310.
  Glutaminyl-tRNA <=> L-Glutamyl-tRNA(Gln). Glutaminyl-tRNA + L-Glutamate + Orthophosphate + ADP <=> L-Glutamyl-tRNA(Gln) + L-Glutamine + ATP + H2O (R03905, EC 6.3.5.7). Catalysed by aspartyl-tRNA(Asn)/glutamyl-tRNA(Gln) amidotransferase subunit A: gatA (PQ472_04270); aspartyl-tRNA(Asn)/glutamyl-tRNA(Gln) amidotransferase subunit B: gatB (PQ472_04275); aspartyl-tRNA(Asn)/glutamyl-tRNA(Gln) amidotransferase subunit C: gatC (PQ472_04265).
  L-Glutamyl-tRNA(Gln) <=> L-Glutamate. ATP + L-Glutamate + tRNA(Gln) <=> AMP + Diphosphate + L-Glutamyl-tRNA(Gln) (R03651, EC 6.1.1.24). Catalysed by nondiscriminating glutamyl-tRNA synthetase: gltX.
  Selenohomocysteine <=> L-Selenomethionine. Selenohomocysteine + 5-Methyltetrahydropteroyltri-L-glutamate <=> L-Selenomethionine + Tetrahydropteroyltri-L-glutamate (R09365, EC 2.1.1.14). Catalysed by 5-methyltetrahydropteroyltriglutamate--homocysteine methyltransferase: metE.
  L-Selenomethionine <=> Selenomethionyl-tRNA(Met). ATP + L-Selenomethionine + tRNA(Met) <=> AMP + Diphosphate + Selenomethionyl-tRNA(Met) (R04773, EC 6.1.1.10). Catalysed by methionyl-tRNA synthetase: metG (PQ472_10395).
  N-Acetyl-D-galactosamine <=> N-Acetyl-D-galactosamine 6-phosphate. N-Acetyl-D-galactosamine + Protein N(pi)-phospho-L-histidine <=> N-Acetyl-D-galactosamine 6-phosphate + Protein histidine (R08366, EC 2.7.1.-). Catalysed by N-acetylgalactosamine PTS system EIIA component: PQ472_12040.
  D-Galactosamine <=> D-Galactosamine 6-phosphate. D-Galactosamine + Protein N(pi)-phospho-L-histidine <=> D-Galactosamine 6-phosphate + Protein histidine (R08367, EC 2.7.1.-). Catalysed by N-acetylgalactosamine PTS system EIIA component: PQ472_12040; galactosamine PTS system EIIB component: agaB (PQ472_00550); galactosamine PTS system EIIC component: agaC (PQ472_00555); galactosamine PTS system EIID component: agaD (PQ472_00560).
  (S)-2-Aminobutanoate <=> 2-Oxobutanoate. (S)-2-Aminobutanoate + 2-Oxoglutarate <=> 2-Oxobutanoate + L-Glutamate (R10991, EC 2.6.1.42). Catalysed by branched-chain amino acid aminotransferase: PQ472_00100.
  Acyl-[acyl-carrier protein] <=> Acyl phosphate. Acyl-[acyl-carrier protein] + Orthophosphate <=> Acyl phosphate + Acyl-carrier protein (R12240, EC 2.3.1.274). Catalysed by phosphate acyltransferase: plsX (PQ472_05480).
  Acyl-[acyl-carrier protein] + Malonyl-[acyl-carrier protein] <=> 3-Oxoacyl-[acyl-carrier protein] + CO2 + Acyl-carrier protein (R02768, EC 2.3.1.179). Catalysed by 3-oxoacyl-[acyl-carrier-protein] synthase II: fabF.

Other genes on the map
  atpB (PQ472_07490): F-type H+-transporting ATPase subunit a [K02108]
  atpF (PQ472_07480): F-type H+-transporting ATPase subunit b [K02109]
  atpE (PQ472_07485): F-type H+-transporting ATPase subunit c [K02110]
  atpA (PQ472_07470): F-type H+/Na+-transporting ATPase subunit alpha [K02111; EC 7.1.2.2, 7.2.2.1]
  atpD (PQ472_07460): F-type H+/Na+-transporting ATPase subunit beta [K02112; EC 7.1.2.2, 7.2.2.1]
  atpH (PQ472_07475): F-type H+-transporting ATPase subunit delta [K02113]
  PQ472_07465: F0F1 ATP synthase subunit gamma [K02115]
  PQ472_04020: transglycosylase domain-containing protein [K03693]

Modules complete in this genome
  Tryptophan biosynthesis, chorismate => tryptophan (M00023)
  De novo purine biosynthesis, PRPP + glutamine => IMP (M00048)
  Adenine ribonucleotide biosynthesis, IMP => ADP,ATP (M00049)
  Guanine ribonucleotide biosynthesis, IMP => GDP,GTP (M00050)
  Formaldehyde assimilation, ribulose monophosphate pathway (M00345)
  Glycolysis, core module involving three-carbon compounds (M00002)
  Glycolysis (Embden-Meyerhof pathway), glucose => pyruvate (M00001)
  Proline biosynthesis, glutamate => proline (M00015)
  Coenzyme A biosynthesis, pantothenate => CoA (M00120)
  UDP-Glc biosynthesis, Glc => UDP-Glc (M00549)
  F-type ATPase, prokaryotes and chloroplasts (M00157)
  Phosphate acetyltransferase-acetate kinase pathway, acetyl-CoA => acetate (M00579)
  Fatty acid biosynthesis, elongation (M00083)
  Pyrimidine deoxyribonucleotide biosynthesis, UDP => dTTP (M00938)
  UDP-GlcNAc biosynthesis, prokaryotes, Fru-6P => UDP-GlcNAc (M00909)
  Thiamine salvage pathway, HMP/HET => TMP (M00899)
  UDP-MurNAc biosynthesis, Fru-6P => UDP-MurNAc (M00995)
  UDP-Galf biosynthesis, UDP-Glc => UDP-Galf (M01004)
